One subsystem of SRR9274600.asm1 (Gibbons-Lab/2021_microbiome_course_data), a genome-scale metabolic model of an organism or community that the file does not name: 8 reactions and 8 genes.
The model file names no subsystems; reactions are grouped by the subsystem or pathway that their identifiers have in BiGG, VMH, KEGG or MetaCyc, so a group may be only a fragment of its pathway.

reaction | equation | compartment | EC | gene rule | PMID
2 Methylprop 2 enoyl CoA  2 Methylbut 2 enoyl CoA | Trans-2-Methylbut-2-enoyl-CoA + H2O -> (S)-3-Hydroxy-2-methylbutyryl-CoA | cytosol | 4.2.1.17 | k141_155_14 | -
3 hydroxyacyl CoA dehydrogenase  2 Methylacetoacetyl CoA | (S)-3-Hydroxy-2-methylbutyryl-CoA + NAD+ <-> 2-Methyl-3-acetoacetyl-CoA + H+ + NADH | cytosol | 1.1.1.178, 1.1.1.35 | k141_62_32 | -
2-Methylacetyl-CoA thiolase | 2-Methyl-3-acetoacetyl-CoA + CoA -> Acetyl-CoA + Propanoyl-CoA | cytosol | 2.3.1.16, 2.3.1.9 | - | -
Methylcrotonoyl-CoA carboxylase | 3-Methylbut-2-enoyl-CoA + ATP + Bicarbonate -> 3-Methylglutaconyl-CoA + ADP + H+ + Phosphate | cytosol | 6.4.1.4 | k141_12_15 or (k141_12_15 and k141_12_17) | -
Methylglutaconyl-CoA hydratase | 3-Methylglutaconyl-CoA + H2O <-> Hydroxymethylglutaryl CoA | cytosol | 4.2.1.18 | - | -
2-oxoisovalerate dehydrogenase (acylating; 4-methyl-2-oxopentaoate) | 4-Methyl-2-oxopentanoate + CoA + NAD+ <-> CO2 + Isovaleryl-CoA + NADH | cytosol | 1.2.1.25 | (k141_121_13 and k141_125_131) or (k141_125_130 and k141_125_131) or (k141_125_131 and k141_59_36) or (k141_121_13 and k141_125_130 and k141_125_131) or (k141_125_130 and k141_125_131 and k141_59_36) | -
2-oxoisovalerate dehydrogenase (acylating; 3-methyl-2-oxobutanoate) | 3-Methyl-2-oxobutanoate + CoA + NAD+ -> CO2 + Isobutyryl-CoA + NADH | cytosol | 1.2.1.25 | (k141_121_13 and k141_125_131) or (k141_125_130 and k141_125_131) or (k141_125_131 and k141_59_36) or (k141_121_13 and k141_125_130 and k141_125_131) or (k141_125_130 and k141_125_131 and k141_59_36) | -
2-oxoisovalerate dehydrogenase (acylating; 3-methyl-2-oxopentanoate) | (S)-3-Methyl-2-oxopentanoate + CoA + NAD+ -> 2-Methylbutanoyl-CoA + CO2 + NADH | cytosol | 1.2.1.25 | (k141_121_13 and k141_125_131) or (k141_125_130 and k141_125_131) or (k141_125_131 and k141_59_36) or (k141_121_13 and k141_125_130 and k141_125_131) or (k141_125_130 and k141_125_131 and k141_59_36) | -

Genes: k141_155_14, k141_62_32, k141_12_15, k141_12_17, k141_121_13, k141_125_131, k141_125_130, k141_59_36

Subsystem: Valine, leucine and isoleucine degradation